# Metabolic pathways - Chondromyces crocatus (part 6 of 8)
KEGG pathway ccro01100
Organism: Chondromyces crocatus (Prokaryotes > Bacteria > Myxococcota > Chondromyces)
Derived from the reference map by orthology, which does not show that the pathway is active here.

[Further reactions]
* Adenylyl sulfate <=> P1,P4-Bis(5'-adenosyl)tetraphosphate. Adenylyl sulfate + ATP <=> Sulfate + P1,P4-Bis(5'-adenosyl)tetraphosphate (R01618, EC 2.7.7.53). Catalysed by ATP adenylyltransferase: CMC5_068960.
* Adenosine <=> Adenine. Adenosine + Orthophosphate <=> Adenine + alpha-D-Ribose 1-phosphate (R01561, EC 2.4.2.1). Catalysed by purine-nucleoside phosphorylase: deoD; purine-nucleoside/S-methyl-5'-thioadenosine phosphorylase / adenosine deaminase: CMC5_013530.
* AMP <=> Adenine. AMP + Diphosphate <=> Adenine + 5-Phospho-alpha-D-ribose 1-diphosphate (R00190, EC 2.4.2.7). Catalysed by adenine phosphoribosyltransferase: apt (CMC5_043200).
* P1,P4-Bis(5'-adenosyl)tetraphosphate <=> ADP. ADP + ATP <=> Orthophosphate + P1,P4-Bis(5'-adenosyl)tetraphosphate (R00126, EC 2.7.7.53). Catalysed by ATP adenylyltransferase: CMC5_068960.
* ATP <=> AMP. ATP + H2O <=> AMP + Diphosphate (R00087, EC 3.6.1.9). Catalysed by nucleoside triphosphate diphosphatase: mazG.
* ATP <=> 3',5'-Cyclic AMP. ATP <=> 3',5'-Cyclic AMP + Diphosphate (R00089, EC 4.6.1.1). Catalysed by adenylate cyclase: CMC5_009340, cyaA, CMC5_045050, CMC5_081550.
* 3',5'-Cyclic AMP <=> AMP. 3',5'-Cyclic AMP + H2O <=> AMP (R00191, EC 3.1.4.53). Catalysed by 3',5'-cyclic-AMP phosphodiesterase: CMC5_042010, CMC5_052930, CMC5_075540.
* dATP <=> dADP. dATP + Pyruvate <=> dADP + Phosphoenolpyruvate (R01138, EC 2.7.1.40). Catalysed by pyruvate kinase: pyk, CMC5_075000.
* dADP <=> dAMP. ATP + dAMP <=> ADP + dADP (R01547, EC 2.7.4.3). Catalysed by adenylate kinase: adK.
* dAMP <=> Deoxyadenosine. dAMP + H2O <=> Deoxyadenosine + Orthophosphate (R02088, EC 3.1.3.5). Catalysed by 5'-nucleotidase: ushA; 5'/3'-nucleotidase: CMC5_043210, surE; 5'-nucleotidase / UDP-sugar diphosphatase: CMC5_032840.
* Deoxyadenosine <=> Deoxyinosine. Deoxyadenosine + H2O <=> Deoxyinosine + Ammonia (R02556, EC 3.5.4.4). Catalysed by adenosine deaminase: add.
* Deoxyadenosine <=> Adenine. Deoxyadenosine + Orthophosphate <=> Adenine + 2-Deoxy-D-ribose 1-phosphate (R02557, EC 2.4.2.1). Catalysed by purine-nucleoside phosphorylase: deoD.
* dAMP <=> Deoxyadenosine. ATP + Deoxyadenosine <=> ADP + dAMP (R02089, EC 2.7.1.76). Catalysed by deoxyadenosine/deoxycytidine kinase: CMC5_010900.
* S-Sulfanylglutathione <=> Sulfite. S-Sulfanylglutathione + Oxygen + H2O <=> Glutathione + Sulfite (R08678, EC 1.13.11.18). Catalysed by sulfur dioxygenase: CMC5_030630.
* L-Methionine <=> L-Methionine S-oxide. L-Methionine + Thioredoxin disulfide + H2O <=> L-Methionine S-oxide + Thioredoxin (R02025, EC 1.8.4.14). Catalysed by L-methionine (R)-S-oxide reductase: CMC5_069700.
* Cob(I)yrinate a,c diamide <=> Adenosyl cobyrinate a,c diamide. Cob(I)yrinate a,c diamide + ATP <=> Adenosyl cobyrinate a,c diamide + Triphosphate (R05220, EC 2.5.1.17). Catalysed by cob(I)alamin adenosyltransferase: cobO.
* 1-(5'-Phosphoribosyl)-5-amino-4-imidazolecarboxamide <=> 5-Amino-4-imidazolecarboxyamide. 1-(5'-Phosphoribosyl)-5-amino-4-imidazolecarboxamide + Diphosphate <=> 5-Amino-4-imidazolecarboxyamide + 5-Phospho-alpha-D-ribose 1-diphosphate (R04378, EC 2.4.2.7). Catalysed by adenine phosphoribosyltransferase: apt.
* Hypoxanthine <=> Deoxyinosine. Deoxyinosine + Orthophosphate <=> Hypoxanthine + 2-Deoxy-D-ribose 1-phosphate (R02748, EC 2.4.2.1). Catalysed by purine-nucleoside phosphorylase: deoD.
* IMP <=> Hypoxanthine. IMP + Diphosphate <=> Hypoxanthine + 5-Phospho-alpha-D-ribose 1-diphosphate (R01132, EC 2.4.2.8). Catalysed by hypoxanthine phosphoribosyltransferase: hpt.
* IMP <=> GMP. IMP + Ammonia + NADP+ <=> GMP + NADPH + H+ (R01134, EC 1.7.1.7). Catalysed by GMP reductase: CMC5_020730.
* all-trans-Neurosporene <=> Chloroxanthin. all-trans-Neurosporene + H2O <=> Chloroxanthin (R07532, EC 4.2.1.131). Catalysed by carotenoid 1,2-hydratase: CMC5_014480.
* Chloroxanthin <=> Demethylspheroidene (R07534, EC 1.3.99.27). Catalysed by 1-hydroxycarotenoid 3,4-desaturase: CMC5_014490.
* Spheroidene <=> Hydroxyspheroidene. Spheroidene + H2O <=> Hydroxyspheroidene (R07536, EC 4.2.1.131). Catalysed by carotenoid 1,2-hydratase: CMC5_014480.
* Spheroidenone <=> Hydroxyspheroidenone. Spheroidenone + H2O <=> Hydroxyspheroidenone (R07539, EC 4.2.1.131). Catalysed by carotenoid 1,2-hydratase: CMC5_014480.
* Dimethylallyl diphosphate <=> tRNA containing 6-isopentenyladenosine. Dimethylallyl diphosphate + tRNA adenine <=> Diphosphate + tRNA containing 6-isopentenyladenosine (R01122, EC 2.5.1.75). Catalysed by tRNA dimethylallyltransferase: CMC5_004420.
* 3-Methyl-2-oxobutanoic acid <=> L-Valine. L-Valine + Pyruvate <=> 3-Methyl-2-oxobutanoic acid + L-Alanine (R01215, EC 2.6.1.66). Catalysed by alanine-synthesizing transaminase: CMC5_060510.
* 3-Methyl-2-oxobutanoic acid <=> L-Valine. L-Valine + H2O + NAD+ <=> 3-Methyl-2-oxobutanoic acid + Ammonia + NADH + H+ (R01434, EC 1.4.1.9). Catalysed by leucine dehydrogenase: CMC5_007100, CMC5_032400.
* (S)-3-Methyl-2-oxopentanoic acid <=> L-Isoleucine. L-Isoleucine + NAD+ + H2O <=> (S)-3-Methyl-2-oxopentanoic acid + Ammonia + NADH + H+ (R02196, EC 1.4.1.9). Catalysed by leucine dehydrogenase: CMC5_007100, CMC5_032400.
* D-Fructose <=> D-Fructose 6-phosphate. ATP + D-Fructose <=> ADP + D-Fructose 6-phosphate (R00760, EC 2.7.1.4). Catalysed by fructokinase: CMC5_019530.
* D-Fructose 1-phosphate <=> Glycerone phosphate. D-Fructose 1-phosphate <=> Glycerone phosphate + D-Glyceraldehyde (R02568, EC 4.1.2.13). Catalysed by fructose-bisphosphate aldolase, class I: kbaY.
* D-Fructose <=> D-Fructose 1-phosphate. Protein N(pi)-phospho-L-histidine + D-Fructose <=> Protein histidine + D-Fructose 1-phosphate (R03232, EC 2.7.1.202). Catalysed by fructose PTS system EIIBC or EIIC component: CMC5_038900.
* beta-D-Glucose <=> beta-D-Glucose 6-phosphate. ATP + beta-D-Glucose <=> ADP + beta-D-Glucose 6-phosphate (R01600, EC 2.7.1.2). Catalysed by glucokinase: CMC5_043990.
* beta-D-Glucose <=> beta-D-Glucose 6-phosphate. Polyphosphate + beta-D-Glucose <=> Polyphosphate + beta-D-Glucose 6-phosphate (R02187, EC 2.7.1.63). Catalysed by polyphosphate glucokinase: CMC5_011670.
* CTP <=> CMP. CTP + H2O <=> CMP + Diphosphate (R00515, EC 3.6.1.9, 3.6.1.-). Catalysed by nucleoside triphosphate diphosphatase: mazG; nucleoside triphosphate pyrophosphatase: CMC5_074390.
* CMP <=> Cytidine. CMP + H2O <=> Cytidine + Orthophosphate (R00511, EC 3.1.3.5). Catalysed by 5'-nucleotidase: ushA; 5'/3'-nucleotidase: CMC5_043210, surE; 5'-nucleotidase / UDP-sugar diphosphatase: CMC5_032840.
* Cytidine <=> Uridine. Cytidine + H2O <=> Uridine + Ammonia (R01878, EC 3.5.4.5). Catalysed by cytidine deaminase: cdd (CMC5_073700).
* Cytidine <=> Cytosine. Cytidine + Orthophosphate <=> Cytosine + alpha-D-Ribose 1-phosphate (R02296, EC 2.4.2.2). Catalysed by pyrimidine-nucleoside phosphorylase: deoA.
* CMP <=> Cytidine. ATP + Cytidine <=> ADP + CMP (R00513, EC 2.7.1.48). Catalysed by uridine kinase: CMC5_042100.
* CMP <=> Cytidine. UTP + Cytidine <=> UDP + CMP (R00516). Catalysed by uridine kinase: CMC5_042100.
* CMP <=> Cytidine. GTP + Cytidine <=> GDP + CMP (R00517, EC 2.7.1.48). Catalysed by uridine kinase: CMC5_042100.
* CMP <=> Cytidine. dATP + Cytidine <=> dADP + CMP (R01548). Catalysed by uridine kinase: CMC5_042100.
* CMP <=> Cytidine. dGTP + Cytidine <=> dGDP + CMP (R02091). Catalysed by uridine kinase: CMC5_042100.
* CMP <=> Cytidine. dCTP + Cytidine <=> dCDP + CMP (R02371). Catalysed by uridine kinase: CMC5_042100.
* CMP <=> Cytidine. dUTP + Cytidine <=> dUDP + CMP (R02372). Catalysed by uridine kinase: CMC5_042100.
* CDP <=> CMP. ATP + CMP <=> ADP + CDP (R00512, EC 2.7.4.25). Catalysed by CMP/dCMP kinase: cmk (CMC5_069010).
* dUDP <=> dUMP. ATP + dUMP <=> ADP + dUDP (R02098, EC 2.7.4.9). Catalysed by dTMP kinase: tmk.
* dUMP <=> dCMP. dCMP + H2O <=> dUMP + Ammonia (R01663, EC 3.5.4.12). Catalysed by dCMP deaminase: CMC5_083300.
* L-Lysine <=> (3S)-3,6-Diaminohexanoate (R00461, EC 5.4.3.2). Catalysed by lysine 2,3-aminomutase: CMC5_039170, epmB (CMC5_076260).
* (3S)-3,6-Diaminohexanoate <=> (3S,5S)-3,5-Diaminohexanoate (R03275, EC 5.4.3.3). Catalysed by beta-lysine 5,6-aminomutase alpha subunit: CMC5_058660; beta-lysine 5,6-aminomutase beta subunit: CMC5_058650.
* (3S,5S)-3,5-Diaminohexanoate <=> (S)-5-Amino-3-oxohexanoic acid. (3S,5S)-3,5-Diaminohexanoate + H2O + NAD+ <=> (S)-5-Amino-3-oxohexanoic acid + Ammonia + NADH + H+ (R03349, EC 1.4.1.11). Catalysed by L-erythro-3,5-diaminohexanoate dehydrogenase: CMC5_039320.
* (S)-5-Amino-3-oxohexanoic acid <=> L-3-Aminobutyryl-CoA. (S)-5-Amino-3-oxohexanoic acid + Acetyl-CoA <=> L-3-Aminobutyryl-CoA + Acetoacetate (R10564, EC 2.3.1.247). Catalysed by 3-keto-5-aminohexanoate cleavage enzyme: CMC5_025210.
* D-Lysine <=> (2R,5S)-2,5-Diaminohexanoate (R02852, EC 5.4.3.3). Catalysed by beta-lysine 5,6-aminomutase alpha subunit: CMC5_058660; beta-lysine 5,6-aminomutase beta subunit: CMC5_058650.
* L-Serine <=> Dehydroalanine. L-Serine <=> Dehydroalanine + H2O (R00590, EC 4.3.1.17). Catalysed by L-serine dehydratase: CMC5_029480.
* L-Serine <=> L-Cysteine. L-Serine + Hydrogen sulfide <=> L-Cysteine + H2O (R00891, EC 4.2.1.22). Catalysed by cystathionine beta-synthase: CMC5_013290.
* L-Serine <=> 5,10-Methylenetetrahydromethanopterin. L-Serine + 5,6,7,8-Tetrahydromethanopterin <=> 5,10-Methylenetetrahydromethanopterin + Glycine + H2O (R09099, EC 2.1.2.1). Catalysed by glycine hydroxymethyltransferase: glyA.
* Chitin <=> N-Acetyl-D-glucosamine. Chitin + H2O <=> N-Acetyl-D-glucosamine + Chitin (R01206, EC 3.2.1.14). Catalysed by chitinase: CMC5_022660, CMC5_037850, CMC5_067020; basic endochitinase B: CMC5_079670.
* Chitin <=> Chitobiose. Chitin + H2O <=> Chitobiose + Chitin (R02334, EC 3.2.1.14). Catalysed by chitinase: CMC5_022660, CMC5_037850, CMC5_067020; basic endochitinase B: CMC5_079670.
* Chitobiose <=> N-Acetyl-D-glucosamine. Chitobiose + H2O <=> 2 N-Acetyl-D-glucosamine (R00022, EC 3.2.1.52). Catalysed by beta-N-acetylhexosaminidase: CMC5_052320.
* Uroporphyrinogen I <=> Coproporphyrinogen I. Uroporphyrinogen I <=> Coproporphyrinogen I + 4 CO2 (R04972, EC 4.1.1.37). Catalysed by uroporphyrinogen decarboxylase: hemE.
* Heme <=> Heme O. Heme + H2O + trans,trans-Farnesyl diphosphate <=> Heme O + Diphosphate (R07411, EC 2.5.1.141). Catalysed by heme o synthase: cyoE (CMC5_058590).
* Heme O <=> Heme A. Heme O + H2O + 2 Acceptor <=> Heme A + 2 Reduced acceptor (R07412, EC 1.17.99.9). Catalysed by heme a synthase: CMC5_062180.
* L-Proline <=> Hydroxyproline. L-Proline + 2-Oxoglutarate + Oxygen <=> Hydroxyproline + Succinate + CO2 (R01252, EC 1.14.11.2). Catalysed by prolyl 4-hydroxylase: CMC5_069730.
* Hydroxyproline <=> L-1-Pyrroline-3-hydroxy-5-carboxylate. Hydroxyproline + NAD+ <=> L-1-Pyrroline-3-hydroxy-5-carboxylate + NADH + H+ (R03291, EC 1.5.1.2). Catalysed by pyrroline-5-carboxylate reductase: proC.
* Hydroxyproline <=> L-1-Pyrroline-3-hydroxy-5-carboxylate. Hydroxyproline + NADP+ <=> L-1-Pyrroline-3-hydroxy-5-carboxylate + NADPH + H+ (R03293, EC 1.5.1.2). Catalysed by pyrroline-5-carboxylate reductase: proC.
* alpha-D-Ribose 1-phosphate <=> D-Ribose 5-phosphate (R01057, EC 5.4.2.2). Catalysed by phosphoglucomutase: pgm; phosphomannomutase / phosphoglucomutase: cpsG.
* UMP <=> UTP. UTP + H2O <=> UMP + Diphosphate (R00662, EC 3.6.1.9, 3.6.1.-). Catalysed by nucleoside triphosphate diphosphatase: mazG; nucleoside triphosphate pyrophosphatase: CMC5_074390.
* UMP <=> Uridine. UMP + H2O <=> Uridine + Orthophosphate (R00963, EC 3.1.3.5). Catalysed by 5'-nucleotidase: ushA; 5'/3'-nucleotidase: CMC5_043210, surE; 5'-nucleotidase / UDP-sugar diphosphatase: CMC5_032840.
* UMP <=> Uracil. UMP + Diphosphate <=> Uracil + 5-Phospho-alpha-D-ribose 1-diphosphate (R00966, EC 2.4.2.9). Catalysed by uracil phosphoribosyltransferase: upp (CMC5_039380); pyrimidine operon attenuation protein / uracil phosphoribosyltransferase: upp (CMC5_041090).
* UMP <=> Uridine. UTP + Uridine <=> UDP + UMP (R00967). Catalysed by uridine kinase: CMC5_042100.
* UMP <=> Uridine. GTP + Uridine <=> GDP + UMP (R00968, EC 2.7.1.48). Catalysed by uridine kinase: CMC5_042100.
* UMP <=> Uridine. ITP + Uridine <=> IDP + UMP (R00970). Catalysed by uridine kinase: CMC5_042100.
* UMP <=> Uridine. dGTP + Uridine <=> dGDP + UMP (R01880). Catalysed by uridine kinase: CMC5_042100.
* UMP <=> Uridine. dTTP + Uridine <=> dTDP + UMP (R02097). Catalysed by uridine kinase: CMC5_042100.
* UMP <=> Uridine. dCTP + Uridine <=> dCDP + UMP (R02327). Catalysed by uridine kinase: CMC5_042100.
* UMP <=> Uridine. dUTP + Uridine <=> dUDP + UMP (R02332). Catalysed by uridine kinase: CMC5_042100.
* Riboflavin <=> FMN. FMN + H2O <=> Riboflavin + Orthophosphate (R00548, EC 3.1.3.2). Catalysed by acid phosphatase (class A): CMC5_068310.
* Thiamin diphosphate <=> Thiamin monophosphate. Thiamin diphosphate + H2O <=> Thiamin monophosphate + Orthophosphate (R00615, EC 3.6.1.-). Catalysed by ribosome biogenesis GTPase / thiamine phosphate phosphatase: rsgA.
* Thiamin diphosphate <=> Thiamin triphosphate. Thiamin diphosphate + ADP <=> Thiamin triphosphate + AMP (R11319, EC 2.7.4.3). Catalysed by adenylate kinase: adK.
* Menaquinone <=> Menaquinol. Menaquinone + H+ + NADH <=> Menaquinol + NAD+ (R02964, EC 1.6.5.2). Catalysed by NAD(P)H dehydrogenase (quinone): CMC5_051320; NAD(P)H dehydrogenase (quinone): nmrA (CMC5_043770), nmrA (CMC5_058190).
* 4-Hydroxybenzaldehyde <=> 4-Cresol. 4-Cresol + 4 Oxidized azurin + H2O <=> 4-Hydroxybenzaldehyde + 4 Reduced azurin + 4 H+ (R02675, EC 1.17.9.1). Catalysed by 4-cresol dehydrogenase (hydroxylating) flavoprotein subunit: CMC5_053350.
* 2-Polyprenyl-6-methoxy-1,4-benzoquinone <=> 2-Polyprenyl-3-methyl-6-methoxy-1,4-benzoquinone. 2-Polyprenyl-6-methoxy-1,4-benzoquinone + S-Adenosyl-L-methionine <=> 2-Polyprenyl-3-methyl-6-methoxy-1,4-benzoquinone + S-Adenosyl-L-homocysteine (R08774). Catalysed by demethylmenaquinone methyltransferase / 2-methoxy-6-polyprenyl-1,4-benzoquinol methylase: ubiE.
* Links Ubiquinol and Ubiquinone. 2 Ubiquinol + Oxygen + 4 H+ <=> 2 Ubiquinone + 2 H2O + 4 H+ (R11325, EC 7.1.1.7). Catalysed by cytochrome bd ubiquinol oxidase subunit I: cydA (CMC5_009690); cytochrome bd ubiquinol oxidase subunit II: cydB (CMC5_009700).
* L-Homocysteine <=> L-Methionine. S-Methyl-L-methionine + L-Homocysteine <=> 2 L-Methionine (R11063, EC 2.1.1.10). Catalysed by homocysteine S-methyltransferase: CMC5_014200.
* meso-2,6-Diaminoheptanedioate <=> UDP-N-acetylmuramoyl-L-alanyl-gamma-D-glutamyl-meso-2,6-diaminopimelate. ATP + UDP-N-acetylmuramoyl-L-alanyl-D-glutamate + meso-2,6-Diaminoheptanedioate <=> ADP + Orthophosphate + UDP-N-acetylmuramoyl-L-alanyl-gamma-D-glutamyl-meso-2,6-diaminopimelate (R02788, EC 6.3.2.13). Catalysed by UDP-N-acetylmuramoyl-L-alanyl-D-glutamate--2,6-diaminopimelate ligase: murE (CMC5_065410).
* UDP-N-acetylmuramoyl-L-alanyl-gamma-D-glutamyl-meso-2,6-diaminopimelate <=> UDP-N-acetylmuramoyl-L-alanyl-D-glutamyl-6-carboxy-L-lysyl-D-alanyl-D-alanine. ATP + UDP-N-acetylmuramoyl-L-alanyl-gamma-D-glutamyl-meso-2,6-diaminopimelate + D-Alanyl-D-alanine <=> ADP + Orthophosphate + UDP-N-acetylmuramoyl-L-alanyl-D-glutamyl-6-carboxy-L-lysyl-D-alanyl-D-alanine (R04617, EC 6.3.2.10). Catalysed by UDP-N-acetylmuramoyl-tripeptide--D-alanyl-D-alanine ligase: CMC5_012060.
* UDP-N-acetylmuramoyl-L-alanyl-D-glutamyl-6-carboxy-L-lysyl-D-alanyl-D-alanine <=> Undecaprenyl-diphospho-N-acetylmuramoyl-L-alanyl-D-glutamyl-meso-2,6-diaminopimeloyl-D-alanyl-D-alanine. UDP-N-acetylmuramoyl-L-alanyl-D-glutamyl-6-carboxy-L-lysyl-D-alanyl-D-alanine + di-trans,poly-cis-Undecaprenyl phosphate <=> UMP + Undecaprenyl-diphospho-N-acetylmuramoyl-L-alanyl-D-glutamyl-meso-2,6-diaminopimeloyl-D-alanyl-D-alanine (R05630, EC 2.7.8.13). Catalysed by phospho-N-acetylmuramoyl-pentapeptide-transferase: mraY (CMC5_065400).
* Undecaprenyl-diphospho-N-acetylmuramoyl-L-alanyl-D-glutamyl-meso-2,6-diaminopimeloyl-D-alanyl-D-alanine <=> Undecaprenyl-diphospho-N-acetylmuramoyl-(N-acetylglucosamine)-L-alanyl-D-glutamyl-meso-2,6-diaminopimeloyl-D-alanyl-D-alanine. Undecaprenyl-diphospho-N-acetylmuramoyl-L-alanyl-D-glutamyl-meso-2,6-diaminopimeloyl-D-alanyl-D-alanine + UDP-N-acetyl-alpha-D-glucosamine <=> Undecaprenyl-diphospho-N-acetylmuramoyl-(N-acetylglucosamine)-L-alanyl-D-glutamyl-meso-2,6-diaminopimeloyl-D-alanyl-D-alanine + UDP (R05032, EC 2.4.1.227). Catalysed by UDP-N-acetylglucosamine--N-acetylmuramyl-(pentapeptide) pyrophosphoryl-undecaprenol N-acetylglucosamine transferase: murG (CMC5_065370).
* UDP-glucose <=> D-Glucose 1-phosphate. UDP-glucose + H2O <=> UMP + D-Glucose 1-phosphate (R00287, EC 3.6.1.9). Catalysed by nucleoside triphosphate diphosphatase: mazG.
* Sucrose <=> D-Glucose + D-Fructose. Sucrose + H2O <=> D-Fructose + D-Glucose (R00801, EC 3.2.1.20). Catalysed by alpha-glucosidase: malS (CMC5_049110).
* UDP-glucose <=> alpha,alpha'-Trehalose 6-phosphate. UDP-glucose + alpha-D-Glucose 6-phosphate <=> UDP + alpha,alpha'-Trehalose 6-phosphate (R02737, EC 2.4.1.15). Catalysed by trehalose 6-phosphate synthase/phosphatase: CMC5_063460.
* alpha,alpha'-Trehalose 6-phosphate <=> alpha,alpha-Trehalose. alpha,alpha'-Trehalose 6-phosphate + H2O <=> alpha,alpha-Trehalose + Orthophosphate (R02778, EC 3.1.3.12). Catalysed by trehalose 6-phosphate synthase/phosphatase: CMC5_063460.
* Cellobiose <=> D-Glucose. Cellobiose + H2O <=> 2 D-Glucose (R00306, EC 3.2.1.21). Catalysed by beta-glucosidase: bglX.
* Cellulose <=> Cellodextrin. Cellulose + H2O <=> Cellulose + Cellodextrin (R11307, EC 3.2.1.4). Catalysed by endoglucanase: CMC5_057090, CMC5_059560, CMC5_065880, CMC5_065890.
* Cellodextrin <=> Cellobiose. Cellodextrin + (n-2) H2O <=> (n-2) D-Glucose + Cellobiose (R02887, EC 3.2.1.21). Catalysed by beta-glucosidase: bglX.
* Cellodextrin <=> Cellobiose (R11308, EC 3.2.1.4). Catalysed by endoglucanase: CMC5_057090, CMC5_059560, CMC5_065880, CMC5_065890.
* beta-D-Glucoside <=> D-Glucose. beta-D-Glucoside + H2O <=> D-Glucose + ROH (R03527, EC 3.2.1.21). Catalysed by beta-glucosidase: bglX.
* D-Glucuronolactone <=> D-Glucarate. D-Glucuronolactone + NAD+ + 2 H2O <=> D-Glucarate + NADH + H+ (R02957, EC 1.2.1.3). Catalysed by aldehyde dehydrogenase (NAD+): aldA.
* Indole-3-acetaldehyde <=> Indole-3-acetate. Indole-3-acetaldehyde + NAD+ + H2O <=> Indole-3-acetate + NADH + H+ (R02678, EC 1.2.1.3). Catalysed by aldehyde dehydrogenase (NAD+): aldA.
* (Indol-3-yl)acetamide <=> Indole-3-acetate. (Indol-3-yl)acetamide + H2O <=> Indole-3-acetate + Ammonia (R03096, EC 3.5.1.4). Catalysed by amidase: CMC5_037670.
* 3-Indoleacetonitrile <=> Indole-3-acetate. 3-Indoleacetonitrile + 2 H2O <=> Indole-3-acetate + Ammonia (R03093, EC 3.5.5.1). Catalysed by nitrilase: CMC5_062340.
* Benzoyl-CoA <=> Benzoate. ATP + Benzoate + CoA <=> AMP + Diphosphate + Benzoyl-CoA (R01422, EC 6.2.1.25). Catalysed by benzoate-CoA ligase: CMC5_025720.
* 4-Hydroxybenzoyl-CoA <=> 4-Hydroxybenzoate. 4-Hydroxybenzoyl-CoA + H2O <=> 4-Hydroxybenzoate + CoA (R01301, EC 3.1.2.23). Catalysed by 4-hydroxybenzoyl-CoA thioesterase: CMC5_031430.
* L-Formylkynurenine <=> Formylanthranilate. L-Formylkynurenine + H2O <=> Formylanthranilate + L-Alanine (R03936, EC 3.7.1.3). Catalysed by kynureninase: CMC5_043410.
* Anthranilate <=> L-Kynurenine. L-Kynurenine + H2O <=> Anthranilate + L-Alanine (R00987, EC 3.7.1.3). Catalysed by kynureninase: CMC5_043410.
* 3-Hydroxyanthranilate <=> Cinnavalininate. 2 3-Hydroxyanthranilate + 4 Oxygen <=> Cinnavalininate + 2 Superoxide + 2 Hydrogen peroxide + 2 H+ (R02670, EC 1.11.1.6). Catalysed by catalase: katE (CMC5_017120).
* Nicotinate D-ribonucleotide <=> Nicotinate. Nicotinate D-ribonucleotide + Diphosphate + ADP + Orthophosphate <=> Nicotinate + 5-Phospho-alpha-D-ribose 1-diphosphate + ATP + H2O + H+ (R01724, EC 6.3.4.21). Catalysed by nicotinate phosphoribosyltransferase: CMC5_005050, pncB (CMC5_049200).
* Nicotinate <=> Nicotinamide. Nicotinamide + H2O <=> Nicotinate + Ammonia (R01268, EC 3.5.1.19). Catalysed by nicotinamidase/pyrazinamidase: entB (CMC5_049190).
* Nicotinate D-ribonucleotide <=> Deamino-NAD+. Deamino-NAD+ + H2O <=> AMP + Nicotinate D-ribonucleotide (R03004, EC 3.6.1.22, 3.6.1.9). Catalysed by NAD+ diphosphatase: nudC (CMC5_013250); nucleoside triphosphate diphosphatase: mazG.
* Nicotinate D-ribonucleotide <=> Nicotinate D-ribonucleoside. Nicotinate D-ribonucleotide + H2O <=> Nicotinate D-ribonucleoside + Orthophosphate (R03346, EC 3.1.3.5). Catalysed by 5'-nucleotidase: ushA; 5'/3'-nucleotidase: CMC5_043210, surE; 5'-nucleotidase / UDP-sugar diphosphatase: CMC5_032840.
* Nicotinate D-ribonucleoside <=> Nicotinate. Nicotinate D-ribonucleoside + Orthophosphate <=> Nicotinate + alpha-D-Ribose 1-phosphate + H+ (R02295, EC 2.4.2.1). Catalysed by purine-nucleoside phosphorylase: deoD.
* NAD+ <=> NADP+. ATP + NAD+ <=> ADP + NADP+ (R00104, EC 2.7.1.23). Catalysed by NAD+ kinase: ppnK (CMC5_006030).
* NAD+ <=> NADP+. NADPH + NAD+ <=> NADP+ + NADH (R00112, EC 1.6.1.1). Catalysed by NAD(P) transhydrogenase: sthA (CMC5_031880).
* NAD+ <=> Nicotinamide. NAD+ + Histone N6-acetyl-L-lysine + H2O <=> Nicotinamide + Histone-L-lysine + O-Acetyl-ADP-ribose + H+ (R10633, EC 2.3.1.286). Catalysed by NAD-dependent protein deacetylase sirtuin 5: cobB (CMC5_022870).
* NAD+ <=> Nicotinamide. NAD+ + Protein N6-acetyl-L-lysine + H2O <=> Nicotinamide + Protein lysine + O-Acetyl-ADP-ribose + H+ (R10634, EC 2.3.1.286). Catalysed by NAD-dependent protein deacetylase sirtuin 5: cobB.
* NAD+ <=> NADP+. NADPH + NAD+ + H+ <=> NADP+ + NADH + H+ (R13176, EC 7.1.1.1). Catalysed by proton-translocating NAD(P)+ transhydrogenase subunit alpha: pntA (CMC5_013400); proton-translocating NAD(P)+ transhydrogenase subunit beta: pntB (CMC5_013410).
* dGDP <=> dGTP. dGTP + Pyruvate <=> dGDP + Phosphoenolpyruvate (R01858, EC 2.7.1.40). Catalysed by pyruvate kinase: pyk, CMC5_075000.
* dGDP <=> dGMP. ATP + dGMP <=> ADP + dGDP (R02090, EC 2.7.4.8). Catalysed by guanylate kinase: gmK.
* dCDP <=> dCMP. ATP + dCMP <=> ADP + dCDP (R01665, EC 2.7.4.25). Catalysed by CMP/dCMP kinase: cmk.
* 4-Methyl-2-oxopentanoate <=> L-Leucine. L-Leucine + H2O + NAD+ <=> 4-Methyl-2-oxopentanoate + Ammonia + NADH + H+ (R01088, EC 1.4.1.9). Catalysed by leucine dehydrogenase: CMC5_007100, CMC5_032400.
* L-Alanine <=> Pyruvate. L-Alanine + NAD+ + H2O <=> Pyruvate + Ammonia + NADH + H+ (R00396, EC 1.4.1.1). Catalysed by alanine dehydrogenase: ald (CMC5_005270); alanine dehydrogenase: ald (CMC5_013280).
* L-Alanine <=> D-Alanine (R00401, EC 5.1.1.1). Catalysed by alanine racemase: alr (CMC5_075090).
* Formate <=> CO2. Formate + NAD+ <=> H+ + CO2 + NADH (R00519, EC 1.17.1.9). Catalysed by formate dehydrogenase major subunit: CMC5_059660, CMC5_059670; formate dehydrogenase iron-sulfur subunit: CMC5_059650.
* 4-Guanidinobutanamide <=> 4-Guanidinobutanoate. 4-Guanidinobutanamide + H2O <=> 4-Guanidinobutanoate + Ammonia (R03180, EC 3.5.1.4). Catalysed by amidase: CMC5_037670.
* 4-Guanidinobutanoate <=> 4-Aminobutanoate. L-Arginine + 4-Aminobutanoate <=> L-Ornithine + 4-Guanidinobutanoate (R01989, EC 2.1.4.1). Catalysed by glycine amidinotransferase: CMC5_027020.
* 4-Guanidinobutanoate <=> 4-Aminobutanoate. 4-Guanidinobutanoate + H2O <=> 4-Aminobutanoate + Urea (R01990, EC 3.5.3.7). Catalysed by guanidinobutyrase: CMC5_066500, rocF (CMC5_070430).
* D-Gluconic acid <=> D-Glucono-1,5-lactone. D-Glucono-1,5-lactone + H2O <=> D-Gluconic acid (R01519, EC 3.1.1.17). Catalysed by gluconolactonase: CMC5_059530.
* D-Gluconic acid <=> 6-Phospho-D-gluconate. ATP + D-Gluconic acid <=> ADP + 6-Phospho-D-gluconate (R01737, EC 2.7.1.12). Catalysed by gluconokinase: gntK (CMC5_036140).
* O-Phospho-L-serine <=> L-Cysteine. O-Phospho-L-serine + Hydrogen sulfide <=> L-Cysteine + Orthophosphate (R07274, EC 2.5.1.47). Catalysed by cysteine synthase: cysM.
* Thiamine <=> 5-(2-Hydroxyethyl)-4-methylthiazole. Thiamine + Pyridine <=> Heteropyrithiamine + 5-(2-Hydroxyethyl)-4-methylthiazole (R02863, EC 2.5.1.2). Catalysed by thiamine pyridinylase: CMC5_025790.
* Tryptamine <=> Indole-3-acetaldehyde. Tryptamine + H2O + Oxygen <=> Indole-3-acetaldehyde + Ammonia + Hydrogen peroxide (R02173, EC 1.4.3.4). Catalysed by monoamine oxidase: CMC5_026480, CMC5_058140.
* Thymine <=> Thymidine. Thymidine + Orthophosphate <=> Thymine + 2-Deoxy-D-ribose 1-phosphate (R01570, EC 2.4.2.2). Catalysed by pyrimidine-nucleoside phosphorylase: deoA.
* Thymidine <=> dTMP. ATP + Thymidine <=> ADP + dTMP (R01567, EC 2.7.1.21). Catalysed by thymidine kinase: tdk (CMC5_007410).
* dTTP <=> dTMP. dTTP + H2O <=> dTMP + Diphosphate (R11323, EC 3.6.1.9, 3.6.1.-). Catalysed by nucleoside triphosphate diphosphatase: mazG; nucleoside triphosphate pyrophosphatase: CMC5_074390.
* Thymidine <=> dTMP. dTMP + H2O <=> Thymidine + Orthophosphate (R01569, EC 3.1.3.5). Catalysed by 5'-nucleotidase: ushA; 5'/3'-nucleotidase: CMC5_043210, surE; 5'-nucleotidase / UDP-sugar diphosphatase: CMC5_032840.
* 7,8-Diaminononanoate <=> 8-Amino-7-(carboxyamino)nonanoate. 7,8-Diaminononanoate + CO2 <=> 8-Amino-7-(carboxyamino)nonanoate (R12933, EC 6.3.3.3). Catalysed by dethiobiotin synthetase: CMC5_005360.
* Pimeloyl-CoA <=> 6-Carboxyhex-2-enoyl-CoA. Pimeloyl-CoA + NAD+ <=> 6-Carboxyhex-2-enoyl-CoA + NADH + H+ (R05311, EC 1.3.1.62). Catalysed by pimeloyl-CoA dehydrogenase small subunit: fadE (CMC5_083930).
* 3-Hydroxypimeloyl-CoA <=> 3-Oxopimeloyl-CoA. 3-Hydroxypimeloyl-CoA + NAD+ <=> 3-Oxopimeloyl-CoA + NADH + H+ (R05305, EC 1.1.1.35). Catalysed by 3-hydroxyacyl-CoA dehydrogenase: CMC5_082090.
* 3-Oxopimeloyl-CoA <=> Glutaryl-CoA. 3-Oxopimeloyl-CoA + CoA <=> Glutaryl-CoA + Acetyl-CoA (R05586, EC 2.3.1.16). Catalysed by acetyl-CoA acyltransferase: atoB.
* Biotin <=> Biotinyl-5'-AMP. ATP + Biotin <=> Diphosphate + Biotinyl-5'-AMP (R01074, EC 6.3.4.15). Catalysed by BirA family transcriptional regulator, biotin operon repressor / biotin---[acetyl-CoA-carboxylase] ligase: CMC5_060890.
* Biotinyl-5'-AMP <=> Holo-[carboxylase]. Biotinyl-5'-AMP + Apo-[carboxylase] <=> AMP + Holo-[carboxylase] (R05145, EC 6.3.4.15). Catalysed by BirA family transcriptional regulator, biotin operon repressor / biotin---[acetyl-CoA-carboxylase] ligase: CMC5_060890.
* Urea <=> HCO3-. Urea + 2 H2O <=> HCO3- + 2 Ammonia (R13420, EC 3.5.1.5). Catalysed by urease subunit alpha: ureC (CMC5_027900); urease subunit gamma/beta: ureB (CMC5_027890).
* HCO3- <=> CO2. HCO3- + H+ <=> CO2 + H2O (R10092, EC 4.2.1.1). Catalysed by carbonic anhydrase: cynT (CMC5_004300).
* alpha-Maltose 1-phosphate <=> Amylose. alpha-Maltose 1-phosphate + Amylose(n) <=> Orthophosphate + Amylose(n+2) (R09994, EC 2.4.99.16). Catalysed by starch synthase (maltosyl-transferring): CMC5_013870.
* Starch <=> Dextrin. Starch <=> Dextrin + Maltose (R02112, EC 3.2.1.1, 3.2.1.133). Catalysed by alpha-amylase: CMC5_024420; cyclomaltodextrinase / maltogenic alpha-amylase / neopullulanase: CMC5_004610; maltose alpha-D-glucosyltransferase / alpha-amylase: malS (CMC5_013880).
* Cyclomaltodextrin <=> Maltodextrin. Cyclomaltodextrin + H2O <=> Maltodextrin (R03122, EC 3.2.1.54). Catalysed by cyclomaltodextrinase / maltogenic alpha-amylase / neopullulanase: CMC5_004610.
* Maltodextrin <=> Maltose. Maltodextrin + H2O <=> Maltose (R11262, EC 3.2.1.1, 3.2.1.133). Catalysed by alpha-amylase: CMC5_024420; cyclomaltodextrinase / maltogenic alpha-amylase / neopullulanase: CMC5_004610; maltose alpha-D-glucosyltransferase / alpha-amylase: malS.
* Maltose <=> D-Glucose. Maltose + H2O <=> 2 D-Glucose (R00028, EC 3.2.1.20). Catalysed by alpha-glucosidase: malS.
* Maltose <=> alpha,alpha-Trehalose (R01557, EC 5.4.99.16). Catalysed by maltose alpha-D-glucosyltransferase / alpha-amylase: malS.
* Maltose <=> D-Glucose. Amylose + n D-Glucose <=> n Maltose (R05196, EC 2.4.1.25). Catalysed by 4-alpha-glucanotransferase: malQ.
* 6-Pyruvoyltetrahydropterin <=> 6-Lactoyl-5,6,7,8-tetrahydropterin. 6-Lactoyl-5,6,7,8-tetrahydropterin + NADP+ <=> 6-Pyruvoyltetrahydropterin + NADPH + H+ (R04285, EC 1.1.1.184). Catalysed by carbonyl reductase 1: CMC5_043940.
* 7,8-Dihydrobiopterin <=> Sepiapterin. 7,8-Dihydrobiopterin + NADP+ <=> Sepiapterin + NADPH + H+ (R02975, EC 1.1.1.184). Catalysed by carbonyl reductase 1: CMC5_043940.
* 7,8-Dihydrobiopterin <=> Biopterin. 7,8-Dihydrobiopterin + NADP+ <=> Biopterin + NADPH + H+ (R12644, EC 1.5.1.33). Catalysed by pteridine reductase: CMC5_021140, CMC5_048810.
* Tetrahydrobiopterin <=> Biopterin. Tetrahydrobiopterin + 2 NADP+ <=> Biopterin + 2 NADPH + 2 H+ (R01812, EC 1.5.1.33). Catalysed by pteridine reductase: CMC5_021140, CMC5_048810.
* 4a-Hydroxytetrahydrobiopterin <=> Dihydrobiopterin. 4a-Hydroxytetrahydrobiopterin <=> Dihydrobiopterin + H2O (R04734, EC 4.2.1.96). Catalysed by 4a-hydroxytetrahydrobiopterin dehydratase: phhB (CMC5_065110).
* Tetrahydrobiopterin <=> 7,8-Dihydrobiopterin. Tetrahydrobiopterin + NADP+ <=> 7,8-Dihydrobiopterin + NADPH + H+ (R11765, EC 1.5.1.33). Catalysed by pteridine reductase: CMC5_021140, CMC5_048810.
* O-Acetyl-L-serine <=> S-Sulfo-L-cysteine. O-Acetyl-L-serine + Thiosulfate <=> S-Sulfo-L-cysteine + Acetate (R03132, EC 2.5.1.144). Catalysed by S-sulfo-L-cysteine synthase (O-acetyl-L-serine-dependent): cysM (CMC5_032960).
* Naringenin <=> Naringenin 7-O-beta-D-glucoside. Naringenin 7-O-beta-D-glucoside + H2O <=> Naringenin + beta-D-Glucose (R13081, EC 3.2.1.21). Catalysed by beta-glucosidase: bglX.
* Tyramine <=> 4-Hydroxyphenylacetaldehyde. Tyramine + H2O + Oxygen <=> 4-Hydroxyphenylacetaldehyde + Ammonia + Hydrogen peroxide (R02382, EC 1.4.3.4). Catalysed by monoamine oxidase: CMC5_026480, CMC5_058140.
* 3,4-Dihydroanhydrorhodovibrin <=> 3',4'-Dihydrorhodovibrin. 3,4-Dihydroanhydrorhodovibrin + H2O <=> 3',4'-Dihydrorhodovibrin (R07528, EC 4.2.1.131). Catalysed by carotenoid 1,2-hydratase: CMC5_014480.
* (S)-4-Hydroxymandelonitrile <=> Dhurrin. Dhurrin + H2O <=> (S)-4-Hydroxymandelonitrile + beta-D-Glucose (R10035, EC 3.2.1.21). Catalysed by beta-glucosidase: bglX.
* Sphinganine 1-phosphate <=> Ethanolamine phosphate. Sphinganine 1-phosphate <=> Ethanolamine phosphate + Hexadecanal (R02464, EC 4.1.2.27). Catalysed by sphinganine-1-phosphate aldolase: CMC5_063070.
* Sphinganine <=> Dihydroceramide. Dihydroceramide + H2O <=> Fatty acid + Sphinganine (R06518, EC 3.5.1.23). Catalysed by neutral ceramidase: CMC5_014160.
* Phytosphingosine <=> Phytoceramide. Phytoceramide + H2O <=> Fatty acid + Phytosphingosine (R06528, EC 3.5.1.23). Catalysed by neutral ceramidase: CMC5_014160.
* Formaldehyde <=> Formate. Formaldehyde + NAD+ + H2O <=> Formate + NADH + H+ (R00604, EC 1.2.1.46). Catalysed by glutathione-independent formaldehyde dehydrogenase: CMC5_078590.
